Cardiolipin Biosynthesis CL(16:1(9Z)/18:2(9Z,12Z)/22:6(4Z,7Z,10Z,13Z,16Z,19Z)/18:2(9Z,12Z)) (SMP0027769, PW028646)

Organism: Homo sapiens
Category: Metabolic

Summary:
Cardiolipin (CL) is an important component of the inner mitochondrial membrane where it constitutes about 20% of the total lipid composition. It is essential for the optimal function of numerous enzymes that are involved in mitochondrial energy metabolism. (Wikipedia) Cardiolipin biosynthesis occurs mainly in the mitochondria, but there also exists an alternative synthesis route for CDP-diacylglycerol that takes place in the endoplasmic reticulum. This second route may supplement this pathway. All membrane-localized enzymes are coloured dark green in the image. First, dihydroxyacetone phosphate (or glycerone phosphate) from glycolysis is used by the cytosolic enzyme glycerol-3-phosphate dehydrogenase [NAD(+)] to synthesize sn-glycerol 3-phosphate. Second, the mitochondrial outer membrane enzyme glycerol-3-phosphate acyltransferase esterifies an acyl-group to the sn-1 position of sn-glycerol 3-phosphate to form 1-acyl-sn-glycerol 3-phosphate (lysophosphatidic acid or LPA). Third, the enzyme 1-acyl-sn-glycerol-3-phosphate acyltransferase converts LPA into phosphatidic acid (PA or 1,2-diacyl-sn-glycerol 3-phosphate) by esterifying an acyl-group to the sn-2 position of the glycerol backbone. PA is then transferred to the inner mitochondrial membrane to continue cardiolipin synthesis. Fourth, magnesium-dependent phosphatidate cytidylyltransferase catalyzes the conversion of PA into CDP-diacylglycerol. Fifth, CDP-diacylglycerol--glycerol-3-phosphate 3-phosphatidyltransferase synthesizes phosphatidylglycerophosphate (PGP). Sixth, phosphatidylglycerophosphatase and protein-tyrosine phosphatase dephosphorylates PGP to form phosphatidylglycerol (PG). Last, cardiolipin synthase catalyzes the synthesis of cardiolipin by transferring a phosphatidyl group from a second CDP-diacylglycerol to PG. It requires a divalent metal cation cofactor.

Reactions and transport:
1. NADH + Dihydroxyacetone phosphate + Hydrogen Ion => NAD + Glycerol 3-phosphate; catalyst: Glycerol-3-phosphate dehydrogenase [NAD(+)], cytoplasmic (GPD1)
2. Palmitoleyl-CoA + Glycerol 3-phosphate => Coenzyme A + LPA(16:1(9Z)/0:0); catalyst: Glycerol-3-phosphate acyltransferase 1, mitochondrial (GPAM)
3. Linoleoyl-CoA + LPA(16:1(9Z)/0:0) => Coenzyme A + PA(16:1(9Z)/18:2(9Z,12Z)); catalyst: 1-acyl-sn-glycerol-3-phosphate acyltransferase epsilon (AGPAT5)
4. PA(16:1(9Z)/18:2(9Z,12Z)) + Cytidine triphosphate => Pyrophosphate + CDP-DG(16:1(9Z)/18:2(9Z,12Z)); catalyst: Phosphatidate cytidylyltransferase 2 (CDS2); EC 2.7.7.41
5. CDP-DG(16:1(9Z)/18:2(9Z,12Z)) + Glycerol 3-phosphate => Cytidine monophosphate + PGP(16:1(9Z)/18:2(9Z,12Z)); catalyst: CDP-diacylglycerol--glycerol-3-phosphate 3-phosphatidyltransferase, mitochondrial (PGS1); EC 2.7.8.5
6. Water + PGP(16:1(9Z)/18:2(9Z,12Z)) => PG(16:1(9Z)/18:2(9Z,12Z)) + Phosphate; catalyst: Phosphatidylglycerophosphatase and protein-tyrosine phosphatase 1 (PTPMT1)
7. CDP-DG(22:6(4Z,7Z,10Z,13Z,16Z,19Z)/18:2(9Z,12Z)) + PG(16:1(9Z)/18:2(9Z,12Z)) => Cytidine monophosphate + CL(16:1(9Z)/18:2(9Z,12Z)/22:6(4Z,7Z,10Z,13Z,16Z,19Z)/18:2(9Z,12Z)); catalyst: Cardiolipin synthase (CRLS1)

Linked pathways:
Glycolysis via Dihydroxyacetone phosphate

Proteins:
Phosphatidate cytidylyltransferase 2 (CDS2, O95674); Cardiolipin synthase (CRLS1, Q9UJA2); CDP-diacylglycerol--glycerol-3-phosphate 3-phosphatidyltransferase, mitochondrial (PGS1, Q32NB8); Glycerol-3-phosphate acyltransferase 1, mitochondrial (GPAM, Q9HCL2); Glycerol-3-phosphate dehydrogenase [NAD(+)], cytoplasmic (GPD1, P21695); Phosphatidylglycerophosphatase and protein-tyrosine phosphatase 1 (PTPMT1, Q8WUK0); 1-acyl-sn-glycerol-3-phosphate acyltransferase epsilon (AGPAT5, Q9NUQ2)

Metabolites:
CDP-DG(16:1(9Z)/18:2(9Z,12Z)); CDP-DG(22:6(4Z,7Z,10Z,13Z,16Z,19Z)/18:2(9Z,12Z)); CL(16:1(9Z)/18:2(9Z,12Z)/22:6(4Z,7Z,10Z,13Z,16Z,19Z)/18:2(9Z,12Z)); Coenzyme A; Cytidine monophosphate; Cytidine triphosphate; Dihydroxyacetone phosphate; Glycerol 3-phosphate; Hydrogen Ion; LPA(16:1(9Z)/0:0); Linoleoyl-CoA; NAD; NADH; PA(16:1(9Z)/18:2(9Z,12Z)); PG(16:1(9Z)/18:2(9Z,12Z)); PGP(16:1(9Z)/18:2(9Z,12Z)); Palmitoleyl-CoA; Phosphate; Pyrophosphate; Water

References:
PMID 16678169, PMID 21173190, PMID 22409430, PMID 18238778, PMID 16460752, PMID 24549054, PMID 7772607, PMID 14702039, PMID 17974005